2026093.4 (emmamglass/bacterialvaginosis_interactions): D-Alanine metabolism
Organism: Bifidobacteriaceae bacterium NR016
3 reactions and 5 genes.
The model file names no subsystems; reactions are grouped by the subsystem or pathway that their identifiers have in BiGG, VMH, KEGG or MetaCyc, so a group may be only a fragment of its pathway.
The model names genes by KEGG entries, such as gva:HMPREF0424_1052. These are probably homologs, not this organism's own genes.

reaction | equation | compartment | EC | gene rule | PMID
rxn38030_c: ALAR | L-Alanine ⇌ D-Alanine | cytosol | 5.1.1.1 | gva:HMPREF0424_1052 or rrs:RoseRS_2559 or coa:DR71_1499 | -
rxn38070_c: ALAALAr | ATP + 2 D-Alanine → ADP + Phosphate + H+ + Ala-Ala | cytosol | 6.3.2.4 | gva:HMPREF0424_1233 | -
rxn06227_c: D-Alanine:poly(ribitol phosphate) ligase (AMP-forming) | (Ribitol phosphate)n + ATP + D-Alanine ⇌ O-D-Alanyl-poly(ribitol phosphate) + PPi + AMP + H+ | cytosol | 6.1.1.13 | sauo:BV401_32975 | -

Genes: gva:HMPREF0424_1052, rrs:RoseRS_2559, coa:DR71_1499, gva:HMPREF0424_1233, sauo:BV401_32975